A KEGG organism pathway
Organism: Helicobacter pylori OK310 (Prokaryotes > Bacteria > Campylobacterota > Helicobacter)
Genes are placed on KEGG's reference pathway by orthology. The organism may not use every step.

Interactions and regulation (reference wiring, genes placed by orthology)
* moaD activates moaE.

Genes
* nifS (HPOK310_0226): cysteine desulfurase [K04487; EC 2.8.1.7]
* trmU (HPOK310_1222): tRNA (5-methylaminomethyl-2-thiouridylate)-methyltransferase [K00566; EC 2.8.1.13]
* HPOK310_0011: argininosuccinate synthase [K00566; EC 2.8.1.13]
* moaE (HPOK310_0545): molybdopterin converting factor, subunit 2 [K03635; EC 2.8.1.12]
* HPOK310_0576: molybdenum cofactor biosynthesis protein A [K03639; EC 4.1.99.22]
* moaD (HPOK310_0544): molybdopterin converting factor, subunit 1 [K03636]
* moaC (HPOK310_0547): molybdenum cofactor biosynthesis protein C [K03637; EC 4.6.1.17]
* mogA (HPOK310_0546): molybdenum cofactor biosynthesis protein [K03831; EC 2.7.7.75]

Name of this pathway: Sulfur relay system - Helicobacter pylori OK310
KEGG pathway hpyl04122
Class: Genetic Information Processing > Folding, sorting and degradation

Ubiquitin and ubiquitin-like proteins (Ubls) are signalling messengers that control many cellular functions, such as cell proliferation, apoptosis, and DNA repair. It is suggested that Ub-protein modification evolved from prokaryotic sulfurtransfer systems. Molybdenum cofactor (Moco) and thiamin are sulfur-containing cofactors whose biosynthesis includes a key sulfur transfer step that uses unique sulfur carrier proteins, MoaD and ThiS. Ubiquitin, MoaD, and ThiS are all structurally related proteins whose C-termini are activated through adenylation by homologous E1-like enzymes. s2T biosynthesis may share similar chemistry with Moco and thiamin synthesis. In Saccharomyces cerevisiae, Urm1 and Uba4 function as part of a ubl protein conjugation system, though they have sequence homology to bacterial sulfur-transfer enzymes and the ability to function in sulfur transfer.
